Genome-scale model of Yarrowia lipolytica W29 (yhong075-sketch/iyali26_gem): Amino sugar and nucleotide sugar metabolism
Organism: Yarrowia lipolytica
14 reactions and 20 genes.

- ATP + D-glucosamine => H+_p+1 + ADP + alpha-D-glucosamine 6-phosphate in the cytoplasm. ATP:D-glucosamine 6-phosphotransferase (EC 2.7.1.1, 2.7.1.-), encoded by COBRAProtein414 or YALI1_E18539g or COBRAProtein971.
- L-glutamine + D-fructose 6-phosphate + 2 H+_p+1 => L-glutamate + alpha-D-glucosamine 6-phosphate in the cytoplasm. glutamine-fructose-6-phosphate transaminase (EC 2.6.1.16), encoded by YALI1_B27874g.
- H2O + alpha-D-glucosamine 6-phosphate => ammonium + D-fructose 6-phosphate + 2 H+_p+1 in the cytoplasm. glucosamine-6-phosphate deaminase (EC 3.5.99.6), encoded by YALI1_C01965g.
- alpha-D-glucosamine 1-phosphate + H+_p+1 <=> alpha-D-glucosamine 6-phosphate in the cytoplasm. phosphoglucosamine mutase (EC 5.4.2.10, 5.4.2.3), encoded by YALI1_E35005g.
- acetyl-CoA + alpha-D-glucosamine 6-phosphate <=> CoA + N-acetyl-D-glucosamine 6-phosphate in the cytoplasm. N-acetylglucosamine-6-phosphate synthase (EC 2.3.1.4), encoded by YALI1_D25450g.
- N-acetyl-D-glucosamine 6-phosphate <=> N-acetyl-alpha-D-glucosamine 1-phosphate in the cytoplasm. phosphoacetylglucosamine mutase (EC 5.4.2.3), encoded by YALI1_E35005g.
- UTP + N-acetyl-alpha-D-glucosamine 1-phosphate <=> 2 H+_p+1 + diphosphate + UDP-N-acetyl-alpha-D-glucosamine in the cytoplasm. UDP-N-acetylglucosamine diphosphorylase (EC 2.7.7.23), encoded by YALI1_E03762g.
- H+_p+1 + UTP + N-acetyl-alpha-D-glucosamine 1-phosphate => diphosphate + UDP-N-acetyl-D-glucosamine in the cytoplasm. UTP:N-acetyl-alpha-D-glucosamine-1-phosphate uridylyltransferase (EC 2.7.7.23), encoded by YALI1_E03762g.
- UDP-N-acetyl-alpha-D-glucosamine => H+_p+1 + UDP + chitin in the cytoplasm. chitin synthase (EC 2.4.1.16), encoded by YALI1_B21313g or YALI1_D34288g or YALI1_D04055g or YALI1_C33406g or COBRAProtein239 or COBRAProtein240 or YALI1_F36415g.
- H2O [cytoplasm] + chitin [cytoplasm] => H+_p+1 [cytoplasm] + acetate [cytoplasm] + chitosan [endosome]. chitin deacetylase (EC 3.5.1.41), encoded by YALI1_F38476g.
- H2O + chitin => N-Acetyl-D-Glucosamine in the cytoplasm. [1,4-(N-Acetyl-beta-D-glucosaminyl)]n glycanohydrolase (EC 3.2.1.14), encoded by YALI1_A02198g or YALI1_D28351g or YALI1_F06904g.
- ATP + N-Acetyl-D-Glucosamine => ADP + N-acetyl-D-glucosamine 6-phosphate in the cytoplasm. N-Acetyl-D-Glucosamine kinase (EC 2.7.1.162), no gene assigned.
- H2O + N-acetyl-D-glucosamine 6-phosphate => acetate + alpha-D-glucosamine 6-phosphate in the cytoplasm. N-Acetyl-D-glucosamine-6-phosphate amidohydrolase (EC 3.5.1.25), encoded by YALI1_E23988g.
- N-acetyl-D-glucosamine 6-phosphate <=> N-acetyl-alpha-D-glucosamine 1-phosphate in the cytoplasm. N-Acetyl-D-glucosamine 1-phosphate 1,6-phosphomutase (EC 5.4.2.3), encoded by YALI1_E35005g.